Microbial metabolism in diverse environments - Streptomyces malaysiensis subsp. malaysiensis DSM 4137 (part 2 of 3)
KEGG pathway smal01120
Organism: Streptomyces malaysiensis subsp. malaysiensis DSM 4137 (Prokaryotes > Bacteria > Actinomycetota > Streptomyces)
The steps and any description are KEGG's general ones. This genome's genes are matched to them by orthology.

## Further reactions
* 2-Hydroxy-5-methyl-cis,cis-muconic semialdehyde <=> 2-Hydroxy-cis-hex-2,4-dienoate. 2-Hydroxy-5-methyl-cis,cis-muconic semialdehyde + H2O <=> Formate + 2-Hydroxy-cis-hex-2,4-dienoate (R05865, EC 3.7.1.9). Catalysed by 2-hydroxymuconate-semialdehyde hydrolase: SMALA_1217.
* (2S)-Ethylmalonyl-CoA <=> (2R)-Ethylmalonyl-CoA (R09979, EC 5.1.99.1). Catalysed by methylmalonyl-CoA/ethylmalonyl-CoA epimerase: SMALA_5344.
* (2R)-Ethylmalonyl-CoA <=> (2S)-Methylsuccinyl-CoA (R09292, EC 5.4.99.63). Catalysed by ethylmalonyl-CoA mutase: SMALA_6100.
* L-2-Aminoadipate 6-semialdehyde <=> L-2-Aminoadipate (R13037). Catalysed by L-aminoadipate-semialdehyde dehydrogenase: SMALA_7669.
* Glycine <=> L-Serine. 5,10-Methylenetetrahydrofolate + Glycine + H2O <=> Tetrahydrofolate + L-Serine (R00945, EC 2.1.2.1). Catalysed by glycine hydroxymethyltransferase: SMALA_3317, SMALA_5309, SMALA_5439.
* D-Glycerate <=> 2-Phospho-D-glycerate. D-Glycerate + ATP <=> 2-Phospho-D-glycerate + ADP (R08572, EC 2.7.1.165). Catalysed by glycerate 2-kinase: SMALA_6094.
* 2-Phospho-D-glycerate <=> Phosphoenolpyruvate. 2-Phospho-D-glycerate <=> Phosphoenolpyruvate + H2O (R00658, EC 4.2.1.11). Catalysed by enolase 1/2/3: SMALA_3205.
* 4-Methylbenzyl alcohol <=> p-Tolualdehyde. 4-Methylbenzyl alcohol + NAD+ <=> p-Tolualdehyde + NADH + H+ (R05282, EC 1.1.1.90). Catalysed by aryl-alcohol dehydrogenase: SMALA_7955.
* 2-Methylbenzyl alcohol <=> 2-Methylbenzaldehyde. 2-Methylbenzyl alcohol + NAD+ <=> 2-Methylbenzaldehyde + NADH + H+ (R05348, EC 1.1.1.90). Catalysed by aryl-alcohol dehydrogenase: SMALA_7955.
* 3-Methylbenzyl alcohol <=> 3-Methylbenzaldehyde. 3-Methylbenzyl alcohol + NAD+ <=> 3-Methylbenzaldehyde + NADH + H+ (R05347, EC 1.1.1.90). Catalysed by aryl-alcohol dehydrogenase: SMALA_7955.
* 5,10-Methylenetetrahydromethanopterin <=> 5-Methyl-5,6,7,8-tetrahydromethanopterin. 5,10-Methylenetetrahydromethanopterin + Reduced coenzyme F420 <=> 5-Methyl-5,6,7,8-tetrahydromethanopterin + Coenzyme F420 (R04464, EC 1.5.98.2). Catalysed by 5,10-methylenetetrahydromethanopterin reductase: SMALA_8438.
* Acetate <=> Acetyl-CoA. ATP + Acetate + CoA <=> AMP + Diphosphate + Acetyl-CoA (R00235, EC 6.2.1.1). Catalysed by acetyl-CoA synthetase: SMALA_3676, SMALA_6018, SMALA_7286, SMALA_8282.
* 10-Formyltetrahydrofolate <=> 5,10-Methenyltetrahydrofolate. 5,10-Methenyltetrahydrofolate + H2O <=> 10-Formyltetrahydrofolate + H+ (R01655, EC 3.5.4.9). Catalysed by methylenetetrahydrofolate dehydrogenase (NADP+) / methenyltetrahydrofolate cyclohydrolase: SMALA_3336.
* 5,10-Methenyltetrahydrofolate <=> 5,10-Methylenetetrahydrofolate. 5,10-Methylenetetrahydrofolate + NADP+ <=> 5,10-Methenyltetrahydrofolate + NADPH (R01220, EC 1.5.1.5). Catalysed by methylenetetrahydrofolate dehydrogenase (NADP+) / methenyltetrahydrofolate cyclohydrolase: SMALA_3336.
* 5,10-Methylenetetrahydrofolate <=> 5-Methyltetrahydrofolate. 5-Methyltetrahydrofolate + NAD+ <=> 5,10-Methylenetetrahydrofolate + NADH + H+ (R07168, EC 1.5.1.54). Catalysed by methylenetetrahydrofolate reductase (NADH): SMALA_2037.
* L-Lysine <=> Cadaverine. L-Lysine <=> Cadaverine + CO2 (R00462, EC 4.1.1.18). Catalysed by lysine decarboxylase: SMALA_4657.
* (2R)-3-Sulfolactate <=> 3-Sulfopyruvate. (2R)-3-Sulfolactate + NAD+ <=> 3-Sulfopyruvate + NADH + H+ (R07136, EC 1.1.1.37). Catalysed by malate dehydrogenase: SMALA_3333.
* D-Galactonate <=> 2-Dehydro-3-deoxy-D-galactonate. D-Galactonate <=> 2-Dehydro-3-deoxy-D-galactonate + H2O (R03033, EC 4.2.1.6). Catalysed by galactonate dehydratase: SMALA_2394, SMALA_5858.
* Cyclohexane-1-carboxylate <=> Cyclohexane-1-carbonyl-CoA. Cyclohexane-1-carboxylate + CoA + ATP <=> Cyclohexane-1-carbonyl-CoA + AMP + Diphosphate (R05620, EC 6.2.1.-). Catalysed by cyclohexanecarboxylate-CoA ligase: SMALA_1352.
* Ascorbate <=> L-Ascorbate 6-phosphate. Protein N(pi)-phospho-L-histidine + Ascorbate <=> Protein histidine + L-Ascorbate 6-phosphate (R07671, EC 2.7.1.194). Catalysed by ascorbate PTS system EIIC component: SMALA_0210.
* 3-Oxopropanoate <=> Acetyl-CoA. 3-Oxopropanoate + CoA + NAD+ <=> Acetyl-CoA + CO2 + NADH + H+ (R00705, EC 1.2.1.18, 1.2.1.27). Catalysed by malonate-semialdehyde dehydrogenase (acetylating) / methylmalonate-semialdehyde dehydrogenase: SMALA_2742.
* 3-Oxopropanoate <=> Acetyl-CoA. 3-Oxopropanoate + CoA + NADP+ <=> Acetyl-CoA + CO2 + NADPH + H+ (R00706, EC 1.2.1.18). Catalysed by malonate-semialdehyde dehydrogenase (acetylating) / methylmalonate-semialdehyde dehydrogenase: SMALA_2742.
* D-Fructose 6-phosphate <=> D-Fructose 1,6-bisphosphate. ATP + D-Fructose 6-phosphate <=> ADP + D-Fructose 1,6-bisphosphate (R00756, EC 2.7.1.11). Catalysed by ATP-dependent phosphofructokinase / diphosphate-dependent phosphofructokinase: SMALA_2053, SMALA_3763, SMALA_5369, SMALA_6892.
* 2-Oxo-2,3-dihydrofuran-5-acetate <=> 3-Oxoadipate. 2-Oxo-2,3-dihydrofuran-5-acetate + H2O <=> 3-Oxoadipate (R02991, EC 3.1.1.24). Catalysed by 3-oxoadipate enol-lactonase / 4-carboxymuconolactone decarboxylase: SMALA_2485, SMALA_6052.
* Benzyl alcohol <=> Benzaldehyde. Benzyl alcohol + NAD+ <=> Benzaldehyde + NADH + H+ (R01763, EC 1.1.1.90). Catalysed by aryl-alcohol dehydrogenase: SMALA_7955.
* Phthalate <=> cis-4,5-Dihydroxycyclohexa-1(6),2-diene-1,2-dicarboxylate. Phthalate + Oxygen + NADH + H+ <=> cis-4,5-Dihydroxycyclohexa-1(6),2-diene-1,2-dicarboxylate + NAD+ (R03630, EC 1.14.12.7). Catalysed by phthalate 4,5-dioxygenase: SMALA_7807.
* 4,5-Dihydroxyphthalate <=> 3,4-Dihydroxybenzoate. 4,5-Dihydroxyphthalate <=> 3,4-Dihydroxybenzoate + CO2 (R01635, EC 4.1.1.55). Catalysed by 4,5-dihydroxyphthalate decarboxylase: SMALA_3532, SMALA_7792, SMALA_7812.
* Thiosulfate <=> Tetrathionate. 2 Thiosulfate + Decylubiquinone <=> Tetrathionate + Decylubiquinol (R07177, EC 1.8.5.2). Catalysed by thiosulfate dehydrogenase (quinone) large subunit: SMALA_3367, SMALA_4556, SMALA_7874.
* (Z)-But-2-ene-1,2,3-tricarboxylate <=> (2S,3R)-3-Hydroxybutane-1,2,3-tricarboxylate. (2S,3R)-3-Hydroxybutane-1,2,3-tricarboxylate <=> (Z)-But-2-ene-1,2,3-tricarboxylate + H2O (R04425, EC 4.2.1.99). Catalysed by aconitate hydratase A / 2-methylisocitrate dehydratase: SMALA_5871.
* Acetaldehyde <=> Acetate. Acetaldehyde + NAD+ + H2O <=> Acetate + NADH + H+ (R00710, EC 1.2.1.3). Catalysed by aldehyde dehydrogenase (NAD+): SMALA_2264, SMALA_3246, SMALA_3599, SMALA_7669, SMALA_7883.
* Acetate <=> Acetyl-CoA. ATP + Acetate + CoA <=> ADP + Acetyl-CoA + Orthophosphate (R00229, EC 6.2.1.13). Catalysed by acetate---CoA ligase (ADP-forming): SMALA_4554.
* Acetaldehyde <=> Acetate. Acetaldehyde + NADP+ + H2O <=> Acetate + NADPH + H+ (R00711, EC 1.2.1.-). Catalysed by aldehyde dehydrogenase: SMALA_6656.
* Glycolate <=> Glyoxylate. Glycolate + Oxygen <=> Glyoxylate + Hydrogen peroxide (R00475, EC 1.1.3.15). Catalysed by glycolate dehydrogenase FAD-linked subunit: SMALA_1382, SMALA_2991.
* Glycolate <=> Glyoxylate. Glycolate + Acceptor <=> Glyoxylate + Reduced acceptor (R00476, EC 1.1.99.14). Catalysed by glycolate dehydrogenase FAD-linked subunit: SMALA_1382, SMALA_2991.
* Succinate + 2-Hydroxy-2,4-pentadienoate <=> 2-Hydroxy-6-oxonona-2,4-diene-1,9-dioate. 2-Hydroxy-2,4-pentadienoate + Succinate <=> 2-Hydroxy-6-oxonona-2,4-diene-1,9-dioate + H2O (R02603, EC 3.7.1.14). Catalysed by 2-hydroxy-6-oxonona-2,4-dienedioate hydrolase: SMALA_8453.
* Fumarate + Acetoacetate <=> 4-Fumarylacetoacetate. Acetoacetate + Fumarate <=> 4-Fumarylacetoacetate + H2O (R01364, EC 3.7.1.2). Catalysed by fumarylacetoacetase: SMALA_4377.
* (S)-Malate <=> Glyoxylate. (S)-Malate + CoA <=> Acetyl-CoA + H2O + Glyoxylate (R00472, EC 2.3.3.9). Catalysed by malate synthase: SMALA_6027.
* Pyruvate <=> Phosphoenolpyruvate. ATP + Pyruvate <=> ADP + Phosphoenolpyruvate (R00200, EC 2.7.1.40). Catalysed by pyruvate kinase: SMALA_1940, SMALA_5366.
* Phosphoenolpyruvate <=> Enolpyruvoyl-2-diphospho-5'-guanosine. Phosphoenolpyruvate + GTP <=> Enolpyruvoyl-2-diphospho-5'-guanosine + Diphosphate (R12646, EC 2.7.7.105). Catalysed by 2-phospho-L-lactate/phosphoenolpyruvate guanylyltransferase: SMALA_5521, SMALA_6222.
* Enolpyruvoyl-2-diphospho-5'-guanosine + 7,8-Didemethyl-8-hydroxy-5-deazariboflavin <=> Dehydro coenzyme F420-0. Enolpyruvoyl-2-diphospho-5'-guanosine + 7,8-Didemethyl-8-hydroxy-5-deazariboflavin <=> GMP + Dehydro coenzyme F420-0 (R12648, EC 2.7.8.28). Catalysed by LPPG:FO 2-phospho-L-lactate transferase: SMALA_3141.
* Dehydro coenzyme F420-0 <=> Coenzyme F420-0. Coenzyme F420-0 + FMN <=> Dehydro coenzyme F420-0 + Reduced FMN (R12720, EC 1.3.8.17). Catalysed by dehydro coenzyme F420 reductase / coenzyme F420-0:L-glutamate ligase / coenzyme F420-1:gamma-L-glutamate ligase: SMALA_3142.
* Pyruvate <=> Acetyl-CoA. Pyruvate + CoA + NAD+ <=> Acetyl-CoA + CO2 + NADH + H+ (R00209, EC 1.2.1.104). Catalysed by pyruvate dehydrogenase E1 component: SMALA_1055, SMALA_2106, SMALA_2366; dihydrolipoyl dehydrogenase: SMALA_2103, SMALA_7386; pyruvate dehydrogenase E2 component (dihydrolipoyllysine-residue acetyltransferase): SMALA_2104.
* Pyruvate <=> Acetyl-CoA. Acetyl-CoA + Formate <=> CoA + Pyruvate (R00212, EC 2.3.1.54). Catalysed by formate C-acetyltransferase: SMALA_8164.
* Succinate semialdehyde <=> Succinate. Succinate semialdehyde + NAD+ + H2O <=> Succinate + NADH + H+ (R00713, EC 1.2.1.16). Catalysed by succinate-semialdehyde dehydrogenase / glutarate-semialdehyde dehydrogenase: SMALA_3375, SMALA_6229, SMALA_6234, SMALA_7376, SMALA_7631.
* Succinate semialdehyde <=> Succinate. Succinate semialdehyde + NADP+ + H2O <=> Succinate + NADPH + H+ (R00714, EC 1.2.1.16, 1.2.1.79). Catalysed by succinate-semialdehyde dehydrogenase / glutarate-semialdehyde dehydrogenase: SMALA_3375, SMALA_6229, SMALA_6234, SMALA_7376, SMALA_7631.
* (S)-3-Hydroxybutanoyl-CoA <=> Acetoacetyl-CoA. (S)-3-Hydroxybutanoyl-CoA + NADP+ <=> Acetoacetyl-CoA + NADPH + H+ (R01976, EC 1.1.1.157). Catalysed by 3-hydroxybutyryl-CoA dehydrogenase: SMALA_3943, SMALA_5328, SMALA_6104, SMALA_6400, SMALA_7109.
* Oxaloacetate <=> Phosphoenolpyruvate. GTP + Oxaloacetate <=> GDP + Phosphoenolpyruvate + CO2 (R00431, EC 4.1.1.32). Catalysed by phosphoenolpyruvate carboxykinase (GTP): SMALA_4822.
* Oxaloacetate <=> Phosphoenolpyruvate. ITP + Oxaloacetate <=> IDP + Phosphoenolpyruvate + CO2 (R00726, EC 4.1.1.32). Catalysed by phosphoenolpyruvate carboxykinase (GTP): SMALA_4822.
* Adipate semialdehyde <=> Adipate. Adipate semialdehyde + NADP+ + H2O <=> Adipate + NADPH + H+ (R05099, EC 1.2.1.4). Catalysed by NADP-dependent aldehyde dehydrogenase: SMALA_1828.
* L-Glutamate <=> L-Glutamine. 2 L-Glutamate + NADP+ <=> L-Glutamine + 2-Oxoglutarate + NADPH + H+ (R00114, EC 1.4.1.13). Catalysed by glutamate synthase (NADPH) large chain: SMALA_1959; glutamate synthase (NADPH) small chain: SMALA_1958, SMALA_7389.
* L-Glutamate <=> 2-Oxoglutarate. L-Glutamate + NAD+ + H2O <=> 2-Oxoglutarate + Ammonia + NADH + H+ (R00243, EC 1.4.1.2, 1.4.1.3). Catalysed by glutamate dehydrogenase (NAD(P)+): SMALA_7675; glutamate dehydrogenase: SMALA_3091.
* 2-Oxoglutarate <=> Succinyl-CoA. 2-Oxoglutarate + CoA + NAD+ <=> Succinyl-CoA + CO2 + NADH + H+ (R08549, EC 1.2.1.105). Catalysed by dihydrolipoyl dehydrogenase: SMALA_2103, SMALA_7386; 2-oxoglutarate dehydrogenase E2 component (dihydrolipoamide succinyltransferase): SMALA_0076; multifunctional 2-oxoglutarate metabolism enzyme: SMALA_5249.
* L-Glutamate <=> 4-Aminobutanoate. L-Glutamate <=> 4-Aminobutanoate + CO2 (R00261, EC 4.1.1.15). Catalysed by glutamate decarboxylase: SMALA_3593.
* 4-Aminobutanoate <=> Succinate semialdehyde. 4-Aminobutanoate + 2-Oxoglutarate <=> Succinate semialdehyde + L-Glutamate (R01648, EC 2.6.1.19). Catalysed by 4-aminobutyrate aminotransferase: SMALA_6074, SMALA_7375; 4-aminobutyrate aminotransferase / (S)-3-amino-2-methylpropionate transaminase / 5-aminovalerate transaminase: SMALA_5606.
* L-Glutamate <=> L-Glutamyl-tRNA(Glu). tRNA(Glu) + L-Glutamate + ATP <=> L-Glutamyl-tRNA(Glu) + Diphosphate + AMP (R05578, EC 6.1.1.17). Catalysed by glutamyl-tRNA synthetase: SMALA_5513.
* L-Glutamyl-tRNA(Glu) <=> (S)-4-Amino-5-oxopentanoate. L-Glutamyl-tRNA(Glu) + NADPH + H+ <=> (S)-4-Amino-5-oxopentanoate + tRNA(Glu) + NADP+ (R04109, EC 1.2.1.70). Catalysed by glutamyl-tRNA reductase: SMALA_4304.
* (S)-4-Amino-5-oxopentanoate <=> 5-Aminolevulinate. 5-Aminolevulinate <=> (S)-4-Amino-5-oxopentanoate (R02272, EC 5.4.3.8). Catalysed by glutamate-1-semialdehyde 2,1-aminomutase: SMALA_4328.
* 5-Aminolevulinate <=> Porphobilinogen. 2 5-Aminolevulinate <=> Porphobilinogen + 2 H2O (R00036, EC 4.2.1.24). Catalysed by porphobilinogen synthase: SMALA_4307.
* Porphobilinogen <=> Hydroxymethylbilane. 4 Porphobilinogen + H2O <=> Hydroxymethylbilane + 4 Ammonia (R00084, EC 2.5.1.61). Catalysed by hydroxymethylbilane synthase: SMALA_4305, SMALA_6081.
* Hydroxymethylbilane <=> Uroporphyrinogen III. Hydroxymethylbilane <=> Uroporphyrinogen III + H2O (R03165, EC 4.2.1.75). Catalysed by uroporphyrinogen-III synthase: SMALA_3047; uroporphyrinogen III methyltransferase / synthase: SMALA_4306.
* Uroporphyrinogen III <=> Precorrin 2. 2 S-Adenosyl-L-methionine + Uroporphyrinogen III <=> 2 S-Adenosyl-L-homocysteine + Precorrin 2 (R03194, EC 2.1.1.107). Catalysed by uroporphyrin-III C-methyltransferase / precorrin-2 dehydrogenase / sirohydrochlorin ferrochelatase: SMALA_6441; uroporphyrinogen III methyltransferase / synthase: SMALA_4306.
* Precorrin 2 <=> Sirohydrochlorin. Precorrin 2 + NAD+ <=> Sirohydrochlorin + NADH + H+ (R03947, EC 1.3.1.76). Catalysed by uroporphyrin-III C-methyltransferase / precorrin-2 dehydrogenase / sirohydrochlorin ferrochelatase: SMALA_6441.
* 3-Phospho-D-glycerate <=> 3-Phosphonooxypyruvate. 3-Phospho-D-glycerate + NAD+ <=> 3-Phosphonooxypyruvate + NADH + H+ (R01513, EC 1.1.1.95). Catalysed by D-3-phosphoglycerate dehydrogenase / 2-oxoglutarate reductase: SMALA_1064, SMALA_5484.
* D-Fructose 6-phosphate <=> D-Erythrose 4-phosphate. D-Fructose 6-phosphate + Orthophosphate <=> Acetyl phosphate + D-Erythrose 4-phosphate + H2O (R00761, EC 4.1.2.22). Catalysed by xylulose-5-phosphate/fructose-6-phosphate phosphoketolase: SMALA_1537, SMALA_6972.
* D-Fructose 6-phosphate <=> D-Fructose 1,6-bisphosphate. Diphosphate + D-Fructose 6-phosphate <=> Orthophosphate + D-Fructose 1,6-bisphosphate (R00764, EC 2.7.1.90). Catalysed by ATP-dependent phosphofructokinase / diphosphate-dependent phosphofructokinase: SMALA_2053, SMALA_3763, SMALA_5369, SMALA_6892.
* D-Ribose 5-phosphate <=> 5-Phospho-alpha-D-ribose 1-diphosphate. ATP + D-Ribose 5-phosphate <=> AMP + 5-Phospho-alpha-D-ribose 1-diphosphate (R01049, EC 2.7.6.1). Catalysed by ribose-phosphate pyrophosphokinase: SMALA_4749.
* Hydrogen sulfide + O-Acetyl-L-serine <=> Acetate + L-Cysteine. O-Acetyl-L-serine + Hydrogen sulfide <=> L-Cysteine + Acetate (R00897, EC 2.5.1.47). Catalysed by cysteine synthase: SMALA_0768.
* L-Serine <=> 5,10-Methylenetetrahydromethanopterin. L-Serine + 5,6,7,8-Tetrahydromethanopterin <=> 5,10-Methylenetetrahydromethanopterin + Glycine + H2O (R09099, EC 2.1.2.1). Catalysed by glycine hydroxymethyltransferase: SMALA_3317, SMALA_5309, SMALA_5439.
* 2-Phospho-D-glycerate <=> 3-Phospho-D-glycerate (R01518, EC 5.4.2.11). Catalysed by 2,3-bisphosphoglycerate-dependent phosphoglycerate mutase: SMALA_3519, SMALA_7805.
* alpha-D-Glucose 6-phosphate <=> beta-D-Fructose 6-phosphate (R02740, EC 5.3.1.9). Catalysed by glucose-6-phosphate isomerase: SMALA_1883.
* Homogentisate <=> 4-Maleylacetoacetate. Homogentisate + Oxygen <=> 4-Maleylacetoacetate (R02519, EC 1.13.11.5). Catalysed by homogentisate 1,2-dioxygenase: SMALA_1635.
* 2,5-Dihydroxybenzoate <=> Maleylpyruvate. 2,5-Dihydroxybenzoate + Oxygen <=> Maleylpyruvate (R02656, EC 1.13.11.4). Catalysed by gentisate 1,2-dioxygenase: SMALA_7797.
* Maleylpyruvate <=> 3-Fumarylpyruvate (R03868, EC 5.2.1.4). Catalysed by maleylpyruvate isomerase: SMALA_1899.
* 4-Hydroxybenzoate <=> Phenol. 4-Hydroxybenzoate <=> Phenol + CO2 (R01238, EC 4.1.1.61). Catalysed by flavin prenyltransferase: SMALA_0020, SMALA_4338.
* 3,4-Dihydroxybenzoate <=> 3-Carboxy-cis,cis-muconate. 3,4-Dihydroxybenzoate + Oxygen <=> 3-Carboxy-cis,cis-muconate (R01631, EC 1.13.11.3). Catalysed by protocatechuate 3,4-dioxygenase, alpha subunit: SMALA_2482; protocatechuate 3,4-dioxygenase, beta subunit: SMALA_2481.
* Formate <=> CO2. Formate + NAD+ <=> H+ + CO2 + NADH (R00519, EC 1.17.1.9). Catalysed by formate dehydrogenase: SMALA_0972; formate dehydrogenase major subunit: SMALA_7357; formate dehydrogenase iron-sulfur subunit: SMALA_7356; formate dehydrogenase subunit gamma: SMALA_1591.
* 4-Hydroxybenzoate <=> 3,4-Dihydroxybenzoate. 4-Hydroxybenzoate + Oxygen + NADPH + H+ <=> 3,4-Dihydroxybenzoate + NADP+ + H2O (R01298, EC 1.14.13.2). Catalysed by p-hydroxybenzoate 3-monooxygenase: SMALA_1621, SMALA_5898.
* 2,3-Dihydroxybenzoate <=> Catechol. 2,3-Dihydroxybenzoate <=> Catechol + CO2 (R00821, EC 4.1.1.46). Catalysed by 2,3-dihydroxybenzoate decarboxylase: SMALA_8227.
* Formaldehyde <=> Formate. Formaldehyde + NAD+ + H2O <=> Formate + NADH + H+ (R00604, EC 1.2.1.46). Catalysed by glutathione-independent formaldehyde dehydrogenase: SMALA_1375, SMALA_6976.
* S-(Hydroxymethyl)glutathione <=> S-Formylglutathione. S-(Hydroxymethyl)glutathione + NAD+ <=> S-Formylglutathione + NADH + H+ (R06983, EC 1.1.1.284). Catalysed by S-(hydroxymethyl)glutathione dehydrogenase / alcohol dehydrogenase: SMALA_2251.
* Formaldehyde <=> 5,10-Methylenetetrahydromethanopterin. 5,6,7,8-Tetrahydromethanopterin + Formaldehyde <=> 5,10-Methylenetetrahydromethanopterin + H2O (R08058, EC 4.2.1.147). Catalysed by 5,6,7,8-tetrahydromethanopterin hydro-lyase: SMALA_7629.
* 4-Cresol <=> 4-Hydroxybenzaldehyde. 4-Cresol + 4 Oxidized azurin + H2O <=> 4-Hydroxybenzaldehyde + 4 Reduced azurin + 4 H+ (R02675, EC 1.17.9.1). Catalysed by 4-cresol dehydrogenase (hydroxylating) flavoprotein subunit: SMALA_8211.
* D-Gluconic acid <=> 6-Phospho-D-gluconate. ATP + D-Gluconic acid <=> ADP + 6-Phospho-D-gluconate (R01737, EC 2.7.1.12). Catalysed by gluconokinase: SMALA_3283.
* 2-Dehydro-3-deoxy-D-gluconate <=> (4S)-4,6-Dihydroxy-2,5-dioxohexanoate. 2-Dehydro-3-deoxy-D-gluconate + NAD+ <=> (4S)-4,6-Dihydroxy-2,5-dioxohexanoate + NADH + H+ (R01542, EC 1.1.1.127). Catalysed by 2-dehydro-3-deoxy-D-gluconate 5-dehydrogenase: SMALA_7935.
* L-Aspartate 4-semialdehyde <=> (2S,4S)-4-Hydroxy-2,3,4,5-tetrahydrodipicolinate. L-Aspartate 4-semialdehyde + Pyruvate <=> (2S,4S)-4-Hydroxy-2,3,4,5-tetrahydrodipicolinate + H2O (R10147, EC 4.3.3.7). Catalysed by 4-hydroxy-tetrahydrodipicolinate synthase: SMALA_1843, SMALA_5668, SMALA_6306, SMALA_8338.
* L-2,4-Diaminobutanoate <=> 1,3-Diaminopropane. L-2,4-Diaminobutanoate <=> 1,3-Diaminopropane + CO2 (R07650, EC 4.1.1.86). Catalysed by L-2,4-diaminobutyrate decarboxylase: SMALA_1945, SMALA_4657.
* Ectoine <=> 5-Hydroxyectoine. Ectoine + 2-Oxoglutarate + Oxygen <=> 5-Hydroxyectoine + Succinate + CO2 (R08050, EC 1.14.11.55). Catalysed by ectoine hydroxylase: SMALA_1826.
* 3-Hydroxypimeloyl-CoA <=> 3-Oxopimeloyl-CoA. 3-Hydroxypimeloyl-CoA + NAD+ <=> 3-Oxopimeloyl-CoA + NADH + H+ (R05305, EC 1.1.1.35). Catalysed by 3-hydroxyacyl-CoA dehydrogenase / enoyl-CoA hydratase / 3-hydroxybutyryl-CoA epimerase: SMALA_6310.
* 3-Oxopimeloyl-CoA <=> Glutaryl-CoA. 3-Oxopimeloyl-CoA + CoA <=> Glutaryl-CoA + Acetyl-CoA (R05586, EC 2.3.1.16). Catalysed by acetyl-CoA acyltransferase: SMALA_5889.
* Xanthine <=> Urate. Xanthine + NAD+ + H2O <=> Urate + NADH + H+ (R02103, EC 1.17.1.4). Catalysed by xanthine dehydrogenase YagR molybdenum-binding subunit: SMALA_0098, SMALA_0183, SMALA_1584, SMALA_2421, SMALA_7304, SMALA_7516, SMALA_8383; xanthine dehydrogenase YagS FAD-binding subunit: SMALA_0097, SMALA_0184, SMALA_1583, SMALA_2422, SMALA_7305, SMALA_7517, SMALA_8384; xanthine dehydrogenase YagT iron-sulfur-binding subunit: SMALA_0096, SMALA_0185, SMALA_1582, SMALA_2423, SMALA_7306, SMALA_7518, SMALA_8385.
* Urate <=> 5-Hydroxyisourate. Urate + Oxygen + H2O <=> 5-Hydroxyisourate + Hydrogen peroxide (R02106, EC 1.7.3.3). Catalysed by urate oxidase: SMALA_6025.
* 5-Hydroxy-2-oxo-4-ureido-2,5-dihydro-1H-imidazole-5-carboxylate <=> (S)-Allantoin. 5-Hydroxy-2-oxo-4-ureido-2,5-dihydro-1H-imidazole-5-carboxylate <=> (S)-Allantoin + CO2 (R06604, EC 4.1.1.97). Catalysed by 2-oxo-4-hydroxy-4-carboxy-5-ureidoimidazoline decarboxylase: SMALA_3300, SMALA_6024.
* Allantoate <=> (S)-Ureidoglycolate + Urea. Allantoate + H2O <=> (S)-Ureidoglycolate + Urea (R02422, EC 3.5.3.4). Catalysed by allantoicase: SMALA_6032.
* Urea <=> HCO3- + Ammonia. Urea + 2 H2O <=> HCO3- + 2 Ammonia (R13420, EC 3.5.1.5). Catalysed by urease subunit alpha: SMALA_6879; urease subunit beta: SMALA_6878; urease subunit gamma: SMALA_6877.
* Ammonia <=> L-Glutamine. ATP + L-Glutamate + Ammonia <=> ADP + Orthophosphate + L-Glutamine (R00253, EC 6.3.1.2). Catalysed by glutamine synthetase: SMALA_2120, SMALA_2163, SMALA_6373, SMALA_7062.
* 1,3,7-Trimethyluric acid <=> 3,6,8-Trimethylallantoin. 1,3,7-Trimethyluric acid + Oxygen + 2 H2O <=> 3,6,8-Trimethylallantoin + CO2 + Hydrogen peroxide (R07981, EC 1.7.3.3). Catalysed by urate oxidase: SMALA_6025.
* Acrylic acid <=> Propenoyl-CoA. Acetyl-CoA + Acrylic acid <=> Acetate + Propenoyl-CoA (R05509, EC 2.8.3.12). Catalysed by glutaconate CoA-transferase, subunit A: SMALA_2478; glutaconate CoA-transferase, subunit B: SMALA_2479.
* Acrylic acid <=> Acrylamide. Acrylic acid + Ammonia <=> Acrylamide + H2O (R05551, EC 3.5.1.4). Catalysed by amidase: SMALA_1104, SMALA_3290, SMALA_3747, SMALA_4970, SMALA_7865, SMALA_8245.
* Sulfite <=> Sulfate. Sulfite + Oxygen + H2O <=> Sulfate + Hydrogen peroxide (R00533, EC 1.8.3.1). Catalysed by sulfite oxidase: SMALA_5284.
* O-Succinyl-L-homoserine + Hydrogen sulfide <=> L-Homocysteine + Succinate (R01288, EC 2.5.1.48). Catalysed by cystathionine gamma-synthase: SMALA_4807.
* Hydrogen sulfide <=> Sulfite. Sulfite + 3 NADH + 3 H+ <=> Hydrogen sulfide + 3 NAD+ + 3 H2O (R10146). Catalysed by anaerobic sulfite reductase subunit B: SMALA_7422.
* Anthranilate <=> Anthraniloyl-CoA. ATP + Anthranilate + CoA <=> AMP + Diphosphate + Anthraniloyl-CoA (R00982, EC 6.2.1.32). Catalysed by 2-aminobenzoate-CoA ligase: SMALA_0964.
* Anthraniloyl-CoA <=> 2-Amino-5-oxocyclohex-1-enecarbonyl-CoA. Anthraniloyl-CoA + Oxygen + 2 NADH + 2 H+ <=> 2-Amino-5-oxocyclohex-1-enecarbonyl-CoA + H2O + 2 NAD+ (R03998, EC 1.14.13.40). Catalysed by anthraniloyl-CoA monooxygenase: SMALA_0965.
* Anthraniloyl-CoA <=> 2-Amino-5-oxocyclohex-1-enecarbonyl-CoA. Anthraniloyl-CoA + Oxygen + 2 NADPH + 2 H+ <=> 2-Amino-5-oxocyclohex-1-enecarbonyl-CoA + H2O + 2 NADP+ (R03999, EC 1.14.13.40). Catalysed by anthraniloyl-CoA monooxygenase: SMALA_0965.
* Thiosulfate <=> Sulfite. Thiosulfate + Cyanide ion <=> Sulfite + Thiocyanate (R01931, EC 2.8.1.1). Catalysed by thiosulfate/3-mercaptopyruvate sulfurtransferase: SMALA_4240, SMALA_5755, SMALA_8071.
* Parapyruvate <=> Pyruvate. Parapyruvate <=> 2 Pyruvate (R00008, EC 4.1.3.17). Catalysed by 4-hydroxy-4-methyl-2-oxoglutarate aldolase: SMALA_0373, SMALA_7814, SMALA_7937.
* D-Glucose 1-phosphate <=> UDP-glucose. UTP + D-Glucose 1-phosphate <=> Diphosphate + UDP-glucose (R00289, EC 2.7.7.9). Catalysed by UTP--glucose-1-phosphate uridylyltransferase: SMALA_4688.
* UDP-glucose <=> UDP-glucuronate. UDP-glucose + H2O + 2 NAD+ <=> UDP-glucuronate + 2 NADH + 2 H+ (R00286, EC 1.1.1.22). Catalysed by UDPglucose 6-dehydrogenase: SMALA_0573, SMALA_3155.
* 4-Carboxy-4-hydroxy-2-oxoadipate <=> Pyruvate + Oxaloacetate. 4-Carboxy-4-hydroxy-2-oxoadipate <=> Oxaloacetate + Pyruvate (R00350, EC 4.1.3.17). Catalysed by 4-hydroxy-4-methyl-2-oxoglutarate aldolase: SMALA_0373, SMALA_7814, SMALA_7937.
* O-Phospho-L-serine <=> L-Serine. O-Phospho-L-serine + H2O <=> L-Serine + Orthophosphate (R00582, EC 3.1.3.3). Catalysed by phosphoserine phosphatase: SMALA_1757, SMALA_3857.
* Ethanol <=> Acetaldehyde. Ethanol + NADP+ <=> Acetaldehyde + NADPH + H+ (R00746, EC 1.1.1.2). Catalysed by alcohol/geraniol dehydrogenase (NADP+): SMALA_3483; alcohol dehydrogenase (NADP+): SMALA_1205, SMALA_2990.
* Ethanol <=> Acetaldehyde. Ethanol + NAD+ <=> Acetaldehyde + NADH + H+ (R00754, EC 1.1.1.1). Catalysed by S-(hydroxymethyl)glutathione dehydrogenase / alcohol dehydrogenase: SMALA_2251; alcohol dehydrogenase, propanol-preferring: SMALA_1058, SMALA_2690.
* D-Fructose 1-phosphate <=> Glycerone phosphate. D-Fructose 1-phosphate <=> Glycerone phosphate + D-Glyceraldehyde (R02568, EC 4.1.2.13). Catalysed by fructose-bisphosphate aldolase, class II: SMALA_4100, SMALA_7176.
* alpha-D-Glucose <=> beta-D-Glucose (R01602, EC 5.1.3.3). Catalysed by aldose 1-epimerase: SMALA_2400, SMALA_4098.
* beta-D-Glucose <=> D-Glucono-1,5-lactone. beta-D-Glucose + NAD+ <=> D-Glucono-1,5-lactone + NADH + H+ (R01520, EC 1.1.1.47). Catalysed by glucose 1-dehydrogenase: SMALA_5860, SMALA_7201.
* D-Glucono-1,5-lactone <=> D-Gluconic acid. D-Glucono-1,5-lactone + H2O <=> D-Gluconic acid (R01519, EC 3.1.1.17). Catalysed by gluconolactonase: SMALA_8278.
* beta-D-Glucose <=> D-Glucono-1,5-lactone. beta-D-Glucose + NADP+ <=> D-Glucono-1,5-lactone + NADPH + H+ (R01521, EC 1.1.1.47). Catalysed by glucose 1-dehydrogenase: SMALA_5860, SMALA_7201.
* beta-D-Glucose <=> beta-D-Glucose 6-phosphate. ATP + beta-D-Glucose <=> ADP + beta-D-Glucose 6-phosphate (R01600, EC 2.7.1.2). Catalysed by glucokinase: SMALA_0790, SMALA_2060, SMALA_3473, SMALA_5035, SMALA_6050.
* beta-D-Glucose <=> beta-D-Glucose 6-phosphate. Polyphosphate + beta-D-Glucose <=> Polyphosphate + beta-D-Glucose 6-phosphate (R02187, EC 2.7.1.63). Catalysed by polyphosphate glucokinase: SMALA_4931.
* alpha-D-Glucose <=> alpha-D-Glucose 6-phosphate. ATP + alpha-D-Glucose <=> ADP + alpha-D-Glucose 6-phosphate (R01786, EC 2.7.1.2). Catalysed by glucokinase: SMALA_0790, SMALA_2060, SMALA_3473, SMALA_5035, SMALA_6050.
* alpha-D-Glucose <=> alpha-D-Glucose 6-phosphate. Polyphosphate + alpha-D-Glucose <=> Polyphosphate + alpha-D-Glucose 6-phosphate (R02189, EC 2.7.1.63). Catalysed by polyphosphate glucokinase: SMALA_4931.
* Butanal <=> Butanoyl-CoA. Butanal + CoA + NAD+ <=> Butanoyl-CoA + NADH + H+ (R01172, EC 1.2.1.10). Catalysed by acetaldehyde dehydrogenase: SMALA_6709, SMALA_7758.
* Butanoyl-CoA <=> Crotonoyl-CoA. Butanoyl-CoA + NADP+ <=> Crotonoyl-CoA + NADPH + H+ (R09738, EC 1.3.1.86). Catalysed by crotonyl-CoA reductase: SMALA_1349, SMALA_1368, SMALA_6101, SMALA_7129.
